Phenylalanine, tyrosine and tryptophan biosynthesis in an organism or community that the file does not name
Subsystem of 1496.5995.PATRIC.KEGGprot.bhi (csbl/cdifficile_diet_interactions), a genome-scale metabolic model of an organism or community that the file does not name. It holds 15 reactions and 23 genes.
The model file names no subsystems; reactions are grouped by the subsystem or pathway that their identifiers have in BiGG, VMH, KEGG or MetaCyc, so a group may be only a fragment of its pathway.
The model names genes by KEGG entries, such as cdf:CD630_18360. These are probably homologs, not this organism's own genes.

- Pretyrosine + H+ => L-Phenylalanine + H2O + CO2 in the cytosol. L-Arogenate hydro-lyase (decarboxylating) (EC 4.2.1.51, 4.2.1.91), encoded by cdf:CD630_18360 or alq:C7Y71_000395 or lne:FZC33_18180 or fva:FV113G1_16900 or bbay:A4V04_08065 or ful:C4N20_13790.
- Oxaloacetate + Pretyrosine <=> L-Aspartate + Prephenate in the cytosol. L-arogenate:2-oxoglutarate aminotransferase (EC 2.6.1.57, 2.6.1.78), encoded by mdv:C5Q96_00430 or cdf:CD630_23820.
- Prephenate + H+ => Phenylpyruvate + H2O + CO2 in the cytosol. Prephenate Dehydratase (EC 4.2.1.51, 4.2.1.91), encoded by cdf:CD630_18360 or alq:C7Y71_000395 or lne:FZC33_18180 or fva:FV113G1_16900 or bbay:A4V04_08065 or ful:C4N20_13790.
- NAD + Prephenate => NADH + CO2 + p-hydroxyphenylpyruvate in the cytosol. Prephenate Dehydrogenase (EC 1.3.1.12), encoded by cdf:CD630_18390.
- Shikimate + NADP <=> NADPH + H+ + 3-Dehydroshikimate in the cytosol. Shikimate 5-Dehydrogenase (EC 1.1.1.25, 1.1.1.282), encoded by fpla:A4U99_01790 or ptp:RCA23_c30470 or cdf:CD630_18370 or cdf:CD630_27080.
- 5-Dehydroquinate <=> 3-Dehydroshikimate + H2O in the cytosol. 3-DEHYDROQUINATE-DEHYDRATASE-RXN (EC 4.2.1.10), encoded by cdf:CD630_22170.
- ATP + Shikimate <=> ADP + H+ + 3-phosphoshikimate in the cytosol. ATP:shikimate 3-phosphotransferase (EC 2.7.1.71), encoded by cdf:CD630_18380.
- Phosphoenolpyruvate + 3-phosphoshikimate => 5-O--1-Carboxyvinyl-3-phosphoshikimate + Phosphate in the cytosol. 3-Phosphoshikimate 1-Carboxyvinyltransferase (EC 2.5.1.19), encoded by cdf:CD630_18340.
- 5-O--1-Carboxyvinyl-3-phosphoshikimate => Phosphate + Chorismate in the cytosol. Chorismate Synthase (EC 4.2.3.5), encoded by cdf:CD630_18350.
- Chorismate => Prephenate in the cytosol. Chorismate Mutase (EC 5.4.99.5), encoded by cdf:CD630_18360.
- L-Glutamine + Chorismate => Pyruvate + L-Glutamate + H+ + Anthranilate in the cytosol. ANS (EC 4.1.3.27), encoded by bba:Bd0234 or sen:SACE_5354.
- Anthranilate + PRPP => N-5-phosphoribosyl-anthranilate + PPi + H+ in the cytosol. ANPRT (EC 2.4.2.18), encoded by daa:AKL17_1428.
- NH3 + Chorismate => H2O + Pyruvate + H+ + Anthranilate in the cytosol. Chorismate Pyruvate-Lyase (Amino-Accepting; Anthranilate-Forming) (EC 4.1.3.27), encoded by bba:Bd0234 or sen:SACE_5354.
- H2O + Phosphoenolpyruvate + D-Erythrose4-phosphate => Phosphate + DAHP in the cytosol. Dahpsyn-Rxn.N (EC 2.5.1.54, 4.1.2.15), encoded by cdf:CD630_18320 or cdf:CD630_14530.
- DAHP => Phosphate + 5-Dehydroquinate in the cytosol. 3-Dehydroquinate-Synthase-Rxn.D (EC 4.2.3.4), encoded by cdf:CD630_18330.

Genes: cdf:CD630_22170, cdf:CD630_18340, cdf:CD630_18330, cdf:CD630_18360, alq:C7Y71_000395, lne:FZC33_18180, fva:FV113G1_16900, bbay:A4V04_08065, ful:C4N20_13790, mdv:C5Q96_00430, cdf:CD630_23820, fpla:A4U99_01790, ptp:RCA23_c30470, cdf:CD630_18370, cdf:CD630_27080, cdf:CD630_18380, daa:AKL17_1428, cdf:CD630_18320, cdf:CD630_14530, cdf:CD630_18350, bba:Bd0234, sen:SACE_5354, cdf:CD630_18390